SRR9222310.asm1 (Gibbons-Lab/2021_microbiome_course_data): Alanine and Aspartate Metabolism
Organism: an organism or community that the file does not name
6 reactions and 8 genes.
The model file names no subsystems; reactions are grouped by the subsystem or pathway that their identifiers have in BiGG, VMH, KEGG or MetaCyc, so a group may be only a fragment of its pathway.

- L-Alanine <-> D-Alanine in the cytosol. Alanine racemase (EC 5.1.1.1), encoded by k141_55_23 or k141_68_374. Rhea 20249, 20250; KEGG R00401; MetaNetX MNXR95693.
- 2-Oxoglutarate + L-Alanine <-> L-Glutamate + Pyruvate in the cytosol. L-alanine transaminase (EC 2.6.1.2), encoded by k141_10_5 or k141_28_76 or k141_54_62 or k141_68_85. Rhea 19453, 19454; KEGG R00258; MetaNetX MNXR95698.
- 2-Oxoglutarate + L-Aspartate <-> L-Glutamate + Oxaloacetate in the cytosol. Aspartate transaminase (EC 2.6.1.1), encoded by k141_10_5 or k141_28_76 or k141_54_62 or k141_68_85. Rhea 21824, 21825; KEGG R00355; MetaNetX MNXR96079.
- L-Asparagine + H2O -> L-Aspartate + Ammonium in the periplasm. L-asparaginase (EC 3.5.1.1, 3.5.1.38, 3.5.5.4), encoded by k141_55_16. Rhea 21016, 21017; KEGG R00485; MetaNetX MNXR96056.
- L-Asparagine + H2O -> L-Aspartate + Ammonium in the cytosol. L-asparaginase (EC 3.5.1.1, 3.5.1.38, 3.5.5.4), encoded by k141_55_16. Rhea 21016, 21017; KEGG R00485; MetaNetX MNXR96056.
- L-Aspartate + ATP + Ammonium -> AMP + L-Asparagine + H+ + Diphosphate in the cytosol. Asparagine synthetase (EC 6.3.1.1, 6.3.5.4), encoded by k141_55_16 or k141_68_6. Rhea 11372, 11373; KEGG R00483; MetaNetX MNXR96060.